One subsystem of 2015_07_29_model (marichards/methanococcus), a genome-scale metabolic model of an organism or community that the file does not name: 9 reactions and 8 genes.

1. Prephenate:NADP+ oxidoreductase(decarboxylating), EC 1.3.1.13, 1.3.1.43
   NADP + Prephenate => CO2 + NADPH + p-hydroxyphenylpyruvate  (cytosol)
   Genes: mmp1514

2. ATP:shikimate 3-phosphotransferase, EC 2.7.1.71
   ATP + Shikimate <=> ADP + 3-phosphoshikimate  (cytosol)
   Genes: mmp0320

3. Phosphoenolpyruvate:3-phosphoshikimate, EC 2.5.1.19
   Phosphoenolpyruvate + 3-phosphoshikimate <=> H + Phosphate + 5-O-1-Carboxyvinyl-3-phosphoshikimate  (cytosol)
   Genes: mmp1205

4. 5-O-(1-Carboxyvinyl)-3-phosphoshikimate phosphate-lyase, EC 4.2.3.5
   5-O-1-Carboxyvinyl-3-phosphoshikimate => H + Phosphate + Chorismate  (cytosol)
   Genes: mmp1333

5. Shikimate:NADP+ 5-oxidoreductase, EC 1.1.1.25, 1.1.1.282
   NADP + Shikimate <=> H + NADPH + 3-Dehydroshikimate  (cytosol)
   Genes: mmp0936

6. Prephenate:NAD+ oxidoreductase(decarboxylating), EC 1.3.1.12, 1.3.1.43, 1.3.1.52
   NAD + Prephenate => CO2 + NADH + p-hydroxyphenylpyruvate  (cytosol)
   Genes: mmp1514

7. Phosphoenolpyruvate:D-erythrose-4-phosphate, EC 2.5.1.54, 4.1.2.15
   H2O + Phosphoenolpyruvate + D-Erythrose4-phosphate => H + DAHP + Phosphate  (cytosol)
   Genes: mmp1528

8. 2-Dehydro-3-deoxy-D-arabino-heptonate 7-phosphate phosphate-lyase, EC 4.2.3.4, 4.6.1.3
   DAHP => H + 5-Dehydroquinate + Phosphate  (cytosol)
   Genes: mmp0006

9. 3-Dehydroquinate hydro-lyase, EC 4.2.1.10
   5-Dehydroquinate => H2O + 3-Dehydroshikimate  (cytosol)
   Genes: mmp1394

Genes: mmp0006, mmp1394, mmp1333, mmp1205, mmp1514, mmp0320, mmp0936, mmp1528

Subsystem: Chorismate Synthesis